AGORA2 Helicobacter pylori Hp P 28b: Respiration
Organism: Helicobacter pylori Hp P 28b
6 reactions and 6 genes.
Reactions are grouped by the subsystem they have in other AGORA2 strains.

- ADP [cytoplasm] + 4 proton [periplasm] + hydrogenphosphate [cytoplasm] -> ATP [cytoplasm] + Water [cytoplasm] + 3 proton [cytoplasm]. ATP synthase (four protons for one ATP), periplasmatic, no gene assigned.
- 2 Ferrocytochrome C + 2 proton + 0.5 O2 -> 2 Ferricytochrome c + Water in the cytoplasm. cytochrome-c oxidase (2 protons) (EC 1.9.3.1), encoded by AYS38_RS00685 or AYS38_RS00680 or AYS38_RS00675 or AYS38_RS00670. MetaNetX MNXR68605.
- 4 proton [cytoplasm] + Menaquinol 8 [cytoplasm] + 0.5 O2 [cytoplasm] -> Water [cytoplasm] + 4 proton [periplasm] + Menaquinone 8 [cytoplasm]. Cytochrome oxidase, proton pump (Menaquinol), periplasmatic, no gene assigned.
- 2 Fe2+ + proton + Nicotinamide adenine dinucleotide <-> 2 Fe3+ + Nicotinamide adenine dinucleotide - reduced in the cytoplasm. Fe2 NAD oxidoreductase, encoded by AYS38_RS01170. MetaNetX MNXR7459.
- proton + Nicotinamide adenine dinucleotide - reduced + Riboflavin -> Nicotinamide adenine dinucleotide + Reduced riboflavin in the cytoplasm. flavin reductase (NAD) (EC 1.5.1.36, 1.5.1.41), encoded by AYS38_RS02580. MetaNetX MNXR82867.
- 4.5 proton [cytoplasm] + Nicotinamide adenine dinucleotide - reduced [cytoplasm] + Ubiquinone-8 [cytoplasm] -> 3.5 proton [periplasm] + Nicotinamide adenine dinucleotide [cytoplasm] + Ubiquinol-8 [cytoplasm]. NADH dehydrogenase (ubiquinone-8 & 3.5 protons), periplasmatic, no gene assigned.